cyanate degradation in Zea mays
Subsystem of Evidenced-Zma-Model_SEED_model (cropsinsilico/tissue-specific-FBA-models), a genome-scale metabolic model of Zea mays. It holds 3 reactions and 6 genes.
The model file names no subsystems; reactions are grouped by the subsystem or pathway that their identifiers have in BiGG, VMH, KEGG or MetaCyc, so a group may be only a fragment of its pathway.

- H2CO3 + H+ <=> H2O + CO2 in the mitochondria_0. carbonate dehydratase m0 (EC 4.2.1.1), encoded by GRMZM2G046924_T03.CDS or GRMZM2G046924_T02.CDS or GRMZM2G046924_T01.CDS or GRMZM2G037177_T01.CDS.
- H+ + H2CO3 <=> H2O + CO2 in the plastid_0. Carbonic acid hydro-lyase (EC 4.2.1.1), encoded by GRMZM2G046924_T03.CDS or GRMZM2G140885_T01.CDS or GRMZM2G046924_T02.CDS or GRMZM2G046924_T01.CDS or GRMZM2G037177_T01.CDS or GRMZM2G140885_T02.CDS.
- H+ + H2CO3 => H2O + CO2 in the cell_Wall_0. Carbonic acid hydro-lyase (EC 4.2.1.1), encoded by unknown gene.